One subsystem of Lactobacillus crispatus strain UMNLC8 (Tjmoutinho/Lactobacillus), a genome-scale metabolic model of Lactobacillus crispatus: 8 reactions and 5 genes.
The model file names no subsystems; reactions are grouped by the subsystem or pathway that their identifiers have in BiGG, VMH, KEGG or MetaCyc, so a group may be only a fragment of its pathway.

- NADP + 5-10-Methylenetetrahydrofolate <=> NADPH + 5-10-Methenyltetrahydrofolate in the cytosol. 5,10-methylenetetrahydrofolate:NADP+ oxidoreductase (EC 1.5.1.5), encoded by 47770__SBML_DOTFSBML_DOT__peg_._274 and 47770__SBML_DOTFSBML_DOT__peg_._274.
- H2O + 5-10-Methenyltetrahydrofolate <=> H+ + 10-Formyltetrahydrofolate in the cytosol. 5,10-Methenyltetrahydrofolate 5-hydrolase(decyclizing) (EC 3.5.4.9), encoded by 47770__SBML_DOTFSBML_DOT__peg_._1680 or (47770__SBML_DOTFSBML_DOT__peg_._274 and 47770__SBML_DOTFSBML_DOT__peg_._274).
- ATP + Formate + Tetrahydrofolate <=> ADP + Phosphate + 10-Formyltetrahydrofolate in the cytosol. Formate:tetrahydrofolate ligase (ADP-forming) (EC 6.3.4.3), encoded by 47770__SBML_DOTFSBML_DOT__peg_._1680.
- L-Glutamate + 5-Formyltetrahydrofolate <=> H+ + Tetrahydrofolate + N-Formyl-L-glutamate in the cytosol. 5-Formyltetrahydrofolate:L-glutamate N-formiminotransferase (EC 2.1.2.5), encoded by 47770__SBML_DOTFSBML_DOT__peg_._264.
- NADP + Tetrahydrofolate <=> NADPH + H+ + Dihydrofolate in the cytosol. 5,6,7,8-Tetrahydrofolate:NADP+ oxidoreductase (EC 1.5.1.3), encoded by 47770__SBML_DOTFSBML_DOT__peg_._643.
- NADP + Dihydrofolate <=> NADPH + H+ + Folate in the cytosol. Dihydrofolate:NADP+ oxidoreductase (EC 1.5.1.3), encoded by 47770__SBML_DOTFSBML_DOT__peg_._643.
- ATP + 5-Formyltetrahydrofolate => ADP + Phosphate + 5-10-Methenyltetrahydrofolate in the cytosol. 5-Formyltetrahydrofolate cyclo-ligase (ADP-forming) (EC 6.3.3.2), encoded by 47770__SBML_DOTFSBML_DOT__peg_._1969.
- NADPH + H+ + 5-10-Methylenetetrahydrofolate => NADP + 5-Methyltetrahydrofolate in the cytosol. 5-methyltetrahydrofolate:NADP+ oxidoreductase (EC 1.5.1.20), no gene assigned.

Genes: 47770__SBML_DOTFSBML_DOT__peg_._274, 47770__SBML_DOTFSBML_DOT__peg_._264, 47770__SBML_DOTFSBML_DOT__peg_._1680, 47770__SBML_DOTFSBML_DOT__peg_._1969, 47770__SBML_DOTFSBML_DOT__peg_._643

Subsystem: One carbon pool by folate